Pathway: Biosynthesis of secondary metabolites - Dasypus novemcinctus (nine-banded armadillo) (part 3 of 3)
KEGG pathway dnm01110
Organism: Dasypus novemcinctus (nine-banded armadillo) (Eukaryotes > Animals > Mammals > other Eutheria)
Genes are placed on KEGG's reference pathway by orthology. The organism may not use every step.

## Further reactions
L-2-Aminoadipate 6-semialdehyde <=> N6-(L-1,3-Dicarboxypropyl)-L-lysine. N6-(L-1,3-Dicarboxypropyl)-L-lysine + NAD+ + H2O <=> L-Glutamate + L-2-Aminoadipate 6-semialdehyde + NADH + H+ (R02313, EC 1.5.1.9). Catalysed by alpha-aminoadipic semialdehyde synthase: AASS (101414881).
N6-(L-1,3-Dicarboxypropyl)-L-lysine <=> L-Lysine. N6-(L-1,3-Dicarboxypropyl)-L-lysine + NADP+ + H2O <=> L-Lysine + 2-Oxoglutarate + NADPH + H+ (R00716, EC 1.5.1.8). Catalysed by alpha-aminoadipic semialdehyde synthase: AASS.
L-2-Aminoadipate <=> L-2-Aminoadipate 6-semialdehyde. L-2-Aminoadipate 6-semialdehyde + NAD+ + H2O <=> L-2-Aminoadipate + NADH + H+ (R03102, EC 1.2.1.31). Catalysed by aldehyde dehydrogenase family 7 member A1: ALDH7A1.
L-2-Aminoadipate <=> L-2-Aminoadipate 6-semialdehyde. L-2-Aminoadipate 6-semialdehyde + NADP+ + H2O <=> L-2-Aminoadipate + NADPH + H+ (R03103, EC 1.2.1.31). Catalysed by aldehyde dehydrogenase family 7 member A1: ALDH7A1.
Cephalosporin C <=> (7R)-7-(5-Carboxy-5-oxopentanoyl)aminocephalosporinate. Cephalosporin C + H2O + Oxygen <=> (7R)-7-(5-Carboxy-5-oxopentanoyl)aminocephalosporinate + Ammonia + Hydrogen peroxide (R07400, EC 1.4.3.3). Catalysed by D-amino-acid oxidase: DAO (101428986).
S-Adenosyl-L-methionine <=> S-Adenosylmethioninamine. S-Adenosyl-L-methionine + H+ <=> S-Adenosylmethioninamine + CO2 (R00178, EC 4.1.1.50). Catalysed by S-adenosylmethionine decarboxylase: 101420459, AMD1 (101441743), 101443492.
L-Arginine <=> Urea + L-Ornithine. L-Arginine + H2O <=> L-Ornithine + Urea (R00551, EC 3.5.3.1). Catalysed by arginase: ARG1 (101424088), ARG2 (101434879).
L-Arginine <=> L-Citrulline. 2 L-Arginine + 4 Oxygen + 3 NADPH + 3 H+ <=> 2 Nitric oxide + 2 L-Citrulline + 3 NADP+ + 4 H2O (R00557, EC 1.14.13.39). Catalysed by nitric-oxide synthase, brain: NOS1 (101411311); nitric-oxide synthase, inducible: NOS2 (101440596); nitric-oxide synthase, endothelial: NOS3 (101433723).
L-Arginine <=> Agmatine. L-Arginine <=> Agmatine + CO2 (R00566, EC 4.1.1.19). Catalysed by arginine decarboxylase: AZIN2 (101419742).
Propanoyl-CoA <=> (S)-Methylmalonyl-CoA. ATP + Propanoyl-CoA + HCO3- <=> ADP + Orthophosphate + (S)-Methylmalonyl-CoA (R01859, EC 6.4.1.3). Catalysed by propionyl-CoA carboxylase alpha subunit: PCCA (101428141); propionyl-CoA carboxylase beta subunit: PCCB (101419647).
Isocitrate <=> 2-Oxoglutarate. Isocitrate + NAD+ <=> 2-Oxoglutarate + CO2 + NADH + H+ (R00709, EC 1.1.1.41). Catalysed by isocitrate dehydrogenase (NAD+): IDH3A (101415865), IDH3G (101427710), IDH3B (101434101), 105746248.
Isocitrate <=> Oxalosuccinate. Isocitrate + NADP+ <=> Oxalosuccinate + NADPH + H+ (R01899, EC 1.1.1.42). Catalysed by isocitrate dehydrogenase: IDH2 (101430601), IDH1 (101442161).
Oxalosuccinate <=> 2-Oxoglutarate. Oxalosuccinate <=> 2-Oxoglutarate + CO2 (R00268, EC 1.1.1.42). Catalysed by isocitrate dehydrogenase: IDH2, IDH1.
(S)-Malate <=> Fumarate. (S)-Malate <=> Fumarate + H2O (R01082, EC 4.2.1.2). Catalysed by fumarate hydratase, class II: FH (101432773).
D-Glucose 1-phosphate <=> alpha-D-Glucose 6-phosphate (R00959, EC 5.4.2.2). Catalysed by phosphoglucomutase: PGM1 (101429089); phosphoglucomutase / phosphopentomutase: PGM2 (101441136).
alpha-D-Glucose 6-phosphate <=> beta-D-Glucose 6-phosphate (R02739, EC 5.3.1.9). Catalysed by glucose-6-phosphate isomerase: GPI (101443876).
beta-D-Glucose 6-phosphate <=> D-Glucono-1,5-lactone 6-phosphate. beta-D-Glucose 6-phosphate + NADP+ <=> D-Glucono-1,5-lactone 6-phosphate + NADPH + H+ (R02736, EC 1.1.1.363, 1.1.1.49). Catalysed by glucose-6-phosphate 1-dehydrogenase: G6PD (101438764); hexose-6-phosphate dehydrogenase: H6PD (101437516).
D-Glucono-1,5-lactone 6-phosphate <=> 6-Phospho-D-gluconate. D-Glucono-1,5-lactone 6-phosphate + H2O <=> 6-Phospho-D-gluconate (R02035, EC 3.1.1.31). Catalysed by 6-phosphogluconolactonase: PGLS (101420587); hexose-6-phosphate dehydrogenase: H6PD.
6-Phospho-D-gluconate <=> D-Ribulose 5-phosphate. 6-Phospho-D-gluconate + NADP+ <=> D-Ribulose 5-phosphate + CO2 + NADPH + H+ (R01528, EC 1.1.1.44). Catalysed by 6-phosphogluconate dehydrogenase: PGD (101431494).
6-Phospho-D-gluconate <=> D-Ribulose 5-phosphate. 6-Phospho-D-gluconate + NAD+ <=> D-Ribulose 5-phosphate + CO2 + NADH + H+ (R10221, EC 1.1.1.343). Catalysed by 6-phosphogluconate dehydrogenase: PGD.
beta-D-Glucose 6-phosphate <=> D-Glucono-1,5-lactone 6-phosphate. beta-D-Glucose 6-phosphate + NAD+ <=> D-Glucono-1,5-lactone 6-phosphate + NADH + H+ (R10907, EC 1.1.1.363). Catalysed by glucose-6-phosphate 1-dehydrogenase: G6PD.
alpha-D-Glucose 6-phosphate <=> beta-D-Fructose 6-phosphate (R02740, EC 5.3.1.9). Catalysed by glucose-6-phosphate isomerase: GPI.
alpha-D-Glucose 6-phosphate <=> D-Fructose 6-phosphate (R13199, EC 5.3.1.9). Catalysed by glucose-6-phosphate isomerase: GPI.
D-Glucose 1-phosphate <=> D-Glucose 6-phosphate (R08639, EC 5.4.2.2). Catalysed by phosphoglucomutase: PGM1.
D-Glucose 6-phosphate <=> D-Glucose. ATP + D-Glucose <=> ADP + D-Glucose 6-phosphate (R00299, EC 2.7.1.1, 2.7.1.2). Catalysed by hexokinase: HK2 (101420683), HK3 (101422567), HK1 (101429566), HKDC1 (101440515); glucokinase: GCK (101429195).
D-Glucono-1,5-lactone <=> D-Gluconic acid. D-Glucono-1,5-lactone + H2O <=> D-Gluconic acid (R01519, EC 3.1.1.17). Catalysed by gluconolactonase: RGN (101445570).
D-Gluconic acid <=> 6-Phospho-D-gluconate. ATP + D-Gluconic acid <=> ADP + 6-Phospho-D-gluconate (R01737, EC 2.7.1.12). Catalysed by gluconokinase: IDNK (101419997).
D-Glucose 6-phosphate <=> D-Glucose. D-Glucose 6-phosphate + H2O <=> D-Glucose + Orthophosphate (R00303, EC 3.1.3.9). Catalysed by glucose-6-phosphatase: G6PC3 (101423093), G6PC1 (101433237).
D-Glucose 6-phosphate <=> D-Fructose 6-phosphate (R00771, EC 5.3.1.9). Catalysed by glucose-6-phosphate isomerase: GPI.
1D-myo-Inositol 3-phosphate <=> myo-Inositol. 1D-myo-Inositol 3-phosphate + H2O <=> myo-Inositol + Orthophosphate (R01187, EC 3.1.3.25). Catalysed by myo-inositol-1(or 4)-monophosphatase: IMPA2 (101427371), IMPA1 (101443088).
Starch <=> D-Glucose 1-phosphate. Starch + Orthophosphate <=> Amylose + D-Glucose 1-phosphate (R02111, EC 2.4.1.1). Catalysed by glycogen phosphorylase: PYGL (101421043), PYGM (101430079), PYGB (101431948); glycogen debranching enzyme: AGL (101421048).
Starch <=> Maltose + Dextrin. Starch <=> Dextrin + Maltose (R02112, EC 3.2.1.1). Catalysed by alpha-amylase: 101427906.
Maltodextrin <=> Maltose. Maltodextrin + H2O <=> Maltose (R11262, EC 3.2.1.1). Catalysed by alpha-amylase: 101427906.
alpha,alpha-Trehalose <=> D-Glucose. alpha,alpha-Trehalose + H2O <=> 2 D-Glucose (R00010, EC 3.2.1.28). Catalysed by alpha,alpha-trehalase: TREH (101444377).
Succinate <=> Succinyl-CoA. GTP + Succinate + CoA <=> GDP + Orthophosphate + Succinyl-CoA (R00432, EC 6.2.1.4). Catalysed by succinyl-CoA synthetase alpha subunit: SUCLG1 (101422804); succinyl-CoA synthetase beta subunit: SUCLG2 (101440407), SUCLA2 (101445579).
Succinate <=> Succinyl-CoA. ITP + Succinate + CoA <=> IDP + Orthophosphate + Succinyl-CoA (R00727, EC 6.2.1.4). Catalysed by succinyl-CoA synthetase alpha subunit: SUCLG1; succinyl-CoA synthetase beta subunit: SUCLG2, SUCLA2.
Succinate <=> Fumarate. Quinone + Succinate <=> Hydroquinone + Fumarate (R02164, EC 1.3.5.1). Catalysed by succinate dehydrogenase (ubiquinone) flavoprotein subunit: SDHA (101415994); succinate dehydrogenase (ubiquinone) iron-sulfur subunit: SDHB (101414828); succinate dehydrogenase (ubiquinone) cytochrome b560 subunit: 101424472, SDHC (101443113); succinate dehydrogenase (ubiquinone) membrane anchor subunit: 101435630, SDHD (101436746).
L-Threonine <=> 2-Oxobutanoate. L-Threonine <=> 2-Oxobutanoate + Ammonia (R00996, EC 4.3.1.19). Catalysed by L-serine/L-threonine ammonia-lyase: SDSL, SDS.
Fe-coproporphyrin III <=> Coproporphyrin III. Fe-coproporphyrin III + 2 H+ <=> Coproporphyrin III + Fe2+ (R11329, EC 4.99.1.9). Catalysed by protoporphyrin/coproporphyrin ferrochelatase: FECH.
Aminofructose 6-phosphate <=> Iminoerythrose 4-phosphate. Aminofructose 6-phosphate + D-Ribose 5-phosphate <=> Iminoerythrose 4-phosphate + Sedoheptulose 7-phosphate (R06590, EC 2.2.1.1). Catalysed by transketolase: TKTL1, TKTL2, 101438443, TKT.
Cadaverine <=> 5-Aminopentanal. Cadaverine + H2O + Oxygen <=> 5-Aminopentanal + Ammonia + Hydrogen peroxide (R06740, EC 1.4.3.21). Catalysed by primary-amine oxidase: AOC3, 101434388, AOC2.
AMP <=> ADP. ADP + H2O <=> AMP + Orthophosphate (R00122, EC 3.6.1.5). Catalysed by apyrase: ENTPD3, ENTPD1, ENTPD8.
AMP <=> ADP. ATP + AMP <=> 2 ADP (R00127, EC 2.7.4.3). Catalysed by adenylate kinase: AK2 (101418405), AK5 (101427834), AK1 (101429288), AK7 (101439750), AK8 (101446351), AK4 (101447614), 111762335; adenylate kinase: AK6 (102314699); adenylate/nucleoside-diphosphate kinase: AK9.
AMP <=> IMP. AMP + H2O <=> IMP + Ammonia (R00181, EC 3.5.4.6). Catalysed by AMP deaminase: AMPD3 (101411102), AMPD2 (101439477), AMPD1 (101446690).
IMP <=> 1-(5'-Phosphoribosyl)-5-formamido-4-imidazolecarboxamide. IMP + H2O <=> 1-(5'-Phosphoribosyl)-5-formamido-4-imidazolecarboxamide (R01127, EC 3.5.4.10). Catalysed by phosphoribosylaminoimidazolecarboxamide formyltransferase / IMP cyclohydrolase: ATIC (101428227).
IMP <=> Xanthosine 5'-phosphate. IMP + NAD+ + H2O <=> Xanthosine 5'-phosphate + NADH + H+ (R01130, EC 1.1.1.205). Catalysed by IMP dehydrogenase: IMPDH1 (101421582), IMPDH2 (101423234).
Xanthosine 5'-phosphate <=> Xanthine. Xanthosine 5'-phosphate + Diphosphate <=> Xanthine + 5-Phospho-alpha-D-ribose 1-diphosphate (R02142, EC 2.4.2.8). Catalysed by hypoxanthine phosphoribosyltransferase: HPRT1 (101428577).
Xanthosine 5'-phosphate <=> Xanthosine. Xanthosine 5'-phosphate + H2O <=> Xanthosine + Orthophosphate (R02719, EC 3.1.3.5). Catalysed by 5'-nucleotidase: NT5C (101413534), NT5C2 (101418733), NT5M (101421269), NT5C1A (101431888), NT5C1B (101444101); 5'-nucleotidase: NT5E (101422257).
Xanthosine <=> Xanthine. Xanthosine + Orthophosphate <=> Xanthine + alpha-D-Ribose 1-phosphate (R02297, EC 2.4.2.1). Catalysed by purine-nucleoside phosphorylase: PNP (101422770).
AMP <=> ADP. Nucleoside triphosphate + AMP <=> NDP + ADP (R00333, EC 2.7.4.10). Catalysed by nucleoside-triphosphate--adenylate kinase: AK3 (101437689).
L-Asparagine <=> L-Aspartate. L-Asparagine + H2O <=> L-Aspartate + Ammonia (R00485, EC 3.5.1.1). Catalysed by L-asparaginase / beta-aspartyl-peptidase: 101422637.
Sulfate <=> Adenylyl sulfate. ATP + Sulfate <=> Diphosphate + Adenylyl sulfate (R00529, EC 2.7.7.4). Catalysed by 3'-phosphoadenosine 5'-phosphosulfate synthase: PAPSS1 (101431099), PAPSS2 (101444146).
L-Asparagine <=> L-Aspartate. ATP + L-Aspartate + L-Glutamine + H2O <=> AMP + Diphosphate + L-Asparagine + L-Glutamate (R00578, EC 6.3.5.4). Catalysed by asparagine synthase (glutamine-hydrolysing): ASNS (101412657).
N-Acetylornithine <=> L-Ornithine. N-Acetylornithine + H2O <=> Acetate + L-Ornithine (R00669, EC 3.5.1.14). Catalysed by aminoacylase: ACY1 (101412378).
(S)-Lactate <=> Pyruvate. (S)-Lactate + NAD+ <=> Pyruvate + NADH + H+ (R00703, EC 1.1.1.27). Catalysed by L-lactate dehydrogenase: 101418090, 101420965, LDHC (101433367), LDHA (101433806), 101440370, 101441375, LDHB (101441788), 101443258, 101445802.
Ethanol <=> Acetaldehyde. Ethanol + NADP+ <=> Acetaldehyde + NADPH + H+ (R00746, EC 1.1.1.2). Catalysed by alcohol dehydrogenase (NADP+): AKR1A1 (101438475).
Ethanol <=> Acetaldehyde. Ethanol + NAD+ <=> Acetaldehyde + NADH + H+ (R00754, EC 1.1.1.1). Catalysed by S-(hydroxymethyl)glutathione dehydrogenase / alcohol dehydrogenase: ADH5 (101422665); alcohol dehydrogenase 1/7: 101415436, 101419218, 101419653, 101419877, 101420379, 101420754, 101421477, 101421982, 101425981, 101426418, 101429291.
5-Phosphoribosylamine <=> 5-Phospho-alpha-D-ribose 1-diphosphate. 5-Phosphoribosylamine + Diphosphate + L-Glutamate <=> L-Glutamine + 5-Phospho-alpha-D-ribose 1-diphosphate + H2O (R01072, EC 2.4.2.14). Catalysed by amidophosphoribosyltransferase: PPAT (101419642).
L-Leucine <=> 4-Methyl-2-oxopentanoate. L-Leucine + 2-Oxoglutarate <=> 4-Methyl-2-oxopentanoate + L-Glutamate (R01090, EC 2.6.1.42). Catalysed by branched-chain amino acid aminotransferase: BCAT2, BCAT1.
Butanoyl-CoA <=> Crotonoyl-CoA. Butanoyl-CoA + FAD <=> FADH2 + Crotonoyl-CoA (R01175, EC 1.3.3.6, 1.3.8.1, 1.3.8.7). Catalysed by acyl-CoA oxidase: ACOX1, 101427247, ACOX3; butyryl-CoA dehydrogenase: ACADS (101447142); acyl-CoA dehydrogenase: ACADM (101427342); short-chain 2-methylacyl-CoA dehydrogenase: ACADSB (101442022).
alpha-D-Glucose <=> beta-D-Glucose (R01602, EC 5.1.3.3). Catalysed by aldose 1-epimerase: GALM (101410789).
beta-D-Glucose <=> beta-D-Glucose 6-phosphate. ATP + beta-D-Glucose <=> ADP + beta-D-Glucose 6-phosphate (R01600, EC 2.7.1.1, 2.7.1.2). Catalysed by hexokinase: HK2, HK3, HK1, HKDC1; glucokinase: GCK.
beta-D-Glucose <=> beta-D-Glucose 6-phosphate. beta-D-Glucose + ADP <=> beta-D-Glucose 6-phosphate + AMP (R09086, EC 2.7.1.147). Catalysed by ADP-dependent glucokinase: ADPGK (101435479).
alpha-D-Glucose <=> alpha-D-Glucose 6-phosphate. ATP + alpha-D-Glucose <=> ADP + alpha-D-Glucose 6-phosphate (R01786, EC 2.7.1.1, 2.7.1.2). Catalysed by hexokinase: HK2, HK3, HK1, HKDC1; glucokinase: GCK.
(S)-3-Hydroxybutanoyl-CoA <=> Acetoacetyl-CoA. (S)-3-Hydroxybutanoyl-CoA + NAD+ <=> Acetoacetyl-CoA + NADH + H+ (R01975, EC 1.1.1.35). Catalysed by 3-hydroxyacyl-CoA dehydrogenase: HADH (101429605); enoyl-CoA hydratase / 3-hydroxyacyl-CoA dehydrogenase / 3,2-trans-enoyl-CoA isomerase: EHHADH (101423565).
2-Hexaprenyl-3-methyl-5-hydroxy-6-methoxy-1,4-benzoquinone <=> Ubiquinone-6. 2-Hexaprenyl-3-methyl-5-hydroxy-6-methoxy-1,4-benzoquinone + S-Adenosyl-L-methionine <=> Ubiquinone-6 + S-Adenosyl-L-homocysteine (R02175, EC 2.1.1.64). Catalysed by polyprenyldihydroxybenzoate methyltransferase / 3-demethylubiquinol 3-O-methyltransferase: COQ3.
Bilirubin <=> Bilirubin beta-diglucuronide. 2 UDP-glucuronate + Bilirubin <=> 2 UDP + Bilirubin beta-diglucuronide (R02389, EC 2.4.1.17). Catalysed by glucuronosyltransferase: 101429198, 101429936, 101430379, 101436400, 101437136, 101439015, 101440732.
Bilirubin beta-diglucuronide <=> D-Urobilinogen. Bilirubin beta-diglucuronide + 2 H2O + 3 Reduced acceptor <=> D-Urobilinogen + 2 D-Glucuronate + 3 Acceptor (R04979, EC 3.2.1.31). Catalysed by beta-glucuronidase: GUSB (101442444).
Bilirubin <=> Biliverdin. Bilirubin + NAD+ <=> Biliverdin + NADH + H+ (R02391, EC 1.3.1.24). Catalysed by biliverdin reductase: BLVRA (101438042); biliverdin reductase / flavin reductase: BLVRB (101437673).
Bilirubin <=> Biliverdin. Bilirubin + NADP+ <=> Biliverdin + NADPH + H+ (R02393, EC 1.3.1.24). Catalysed by biliverdin reductase: BLVRA; biliverdin reductase / flavin reductase: BLVRB.
Prunasin <=> Mandelonitrile. Prunasin + H2O <=> Mandelonitrile + D-Glucose (R02558, EC 3.2.1.21). Catalysed by beta-glucosidase: 101415576; beta-glucosidase: 101446246.
Long-chain acyl-CoA <=> Long-chain fatty acid. Long-chain acyl-CoA + H2O <=> Long-chain fatty acid + CoA (R09450, EC 3.1.2.2). Catalysed by acyl-coenzyme A thioesterase 1/2/4: 101439958, ACOT4 (101440394); acyl-coenzyme A thioesterase THEM4: 101414191; acyl-coenzyme A thioesterase 7: ACOT7 (101417393); acyl-coenzyme A thioesterase THEM5: THEM5 (101440219).
Long-chain acyl-CoA <=> Long-chain alcohol. Long-chain acyl-CoA + 2 NADPH + 2 H+ <=> Long-chain alcohol + 2 NADP+ + CoA (R10104, EC 1.2.1.84). Catalysed by alcohol-forming fatty acyl-CoA reductase: FAR2 (101438439), FAR1 (101443917).
Prunasin <=> Amygdalin. Prunasin + D-Glucose <=> Amygdalin + H2O (R02985, EC 3.2.1.21). Catalysed by beta-glucosidase: 101415576; beta-glucosidase: 101446246.
(S)-3-Hydroxybutanoyl-CoA <=> Crotonoyl-CoA. (S)-3-Hydroxybutanoyl-CoA <=> Crotonoyl-CoA + H2O (R03026, EC 4.2.1.17). Catalysed by enoyl-CoA hydratase: ECHS1 (101446602); enoyl-CoA hydratase / 3-hydroxyacyl-CoA dehydrogenase / 3,2-trans-enoyl-CoA isomerase: EHHADH; enoyl-CoA hydratase / long-chain 3-hydroxyacyl-CoA dehydrogenase: HADHA (101445364).
(S)-2-Methylbutanoyl-CoA <=> 2-Methylbut-2-enoyl-CoA. (S)-2-Methylbutanoyl-CoA + Acceptor <=> 2-Methylbut-2-enoyl-CoA + Reduced acceptor (R03172, EC 1.3.8.1, 1.3.8.5, 1.3.8.7). Catalysed by butyryl-CoA dehydrogenase: ACADS; acyl-CoA dehydrogenase: ACADM; short-chain 2-methylacyl-CoA dehydrogenase: ACADSB.
Links (S)-2-Methylbutanoyl-CoA and CoA. (S)-2-Methylbutanoyl-CoA + Enzyme N6-(dihydrolipoyl)lysine <=> CoA + [Dihydrolipoyllysine-residue (2-methylpropanoyl)transferase] S-(2-methylbutanoyl)dihydrolipoyllysine (R03174, EC 2.3.1.168). Catalysed by 2-oxoisovalerate dehydrogenase E2 component (dihydrolipoyl transacylase): DBT (101436259).
Lathosterol <=> 5alpha-Cholest-8-en-3beta-ol (R03353, EC 5.3.3.5). Catalysed by cholestenol Delta-isomerase: EBP.
Calcidiol <=> Vitamin D3. Calcidiol + [Oxidized NADPH---hemoprotein reductase] + H2O <=> Vitamin D3 + [Reduced NADPH---hemoprotein reductase] + Oxygen (R03611, EC 1.14.14.24). Catalysed by vitamin D 25-hydroxylase: CYP2R1 (101439538).
5-Phosphoribosylamine <=> 5'-Phosphoribosylglycinamide. ATP + 5-Phosphoribosylamine + Glycine <=> ADP + Orthophosphate + 5'-Phosphoribosylglycinamide (R04144, EC 6.3.4.13). Catalysed by phosphoribosylamine--glycine ligase / phosphoribosylglycinamide formyltransferase / phosphoribosylformylglycinamidine cyclo-ligase: GART (101434283).
5'-Phosphoribosylglycinamide <=> 5'-Phosphoribosyl-N-formylglycinamide. 10-Formyltetrahydrofolate + 5'-Phosphoribosylglycinamide <=> Tetrahydrofolate + 5'-Phosphoribosyl-N-formylglycinamide (R04325, EC 2.1.2.2). Catalysed by phosphoribosylamine--glycine ligase / phosphoribosylglycinamide formyltransferase / phosphoribosylformylglycinamidine cyclo-ligase: GART.
5'-Phosphoribosyl-N-formylglycinamide <=> 2-(Formamido)-N1-(5'-phosphoribosyl)acetamidine. ATP + 5'-Phosphoribosyl-N-formylglycinamide + L-Glutamine + H2O <=> ADP + Orthophosphate + 2-(Formamido)-N1-(5'-phosphoribosyl)acetamidine + L-Glutamate (R04463, EC 6.3.5.3). Catalysed by phosphoribosylformylglycinamidine synthase: PFAS (101427444).
2-(Formamido)-N1-(5'-phosphoribosyl)acetamidine <=> Aminoimidazole ribotide. ATP + 2-(Formamido)-N1-(5'-phosphoribosyl)acetamidine <=> ADP + Orthophosphate + Aminoimidazole ribotide (R04208, EC 6.3.3.1). Catalysed by phosphoribosylamine--glycine ligase / phosphoribosylglycinamide formyltransferase / phosphoribosylformylglycinamidine cyclo-ligase: GART.
1-(5-Phospho-D-ribosyl)-5-amino-4-imidazolecarboxylate <=> Aminoimidazole ribotide. 1-(5-Phospho-D-ribosyl)-5-amino-4-imidazolecarboxylate <=> Aminoimidazole ribotide + CO2 (R04209, EC 4.1.1.21). Catalysed by phosphoribosylaminoimidazole carboxylase / phosphoribosylaminoimidazole-succinocarboxamide synthase: PAICS (101418600).
1-(5-Phospho-D-ribosyl)-5-amino-4-imidazolecarboxylate <=> 1-(5'-Phosphoribosyl)-5-amino-4-(N-succinocarboxamide)-imidazole. ATP + 1-(5-Phospho-D-ribosyl)-5-amino-4-imidazolecarboxylate + L-Aspartate <=> ADP + Orthophosphate + 1-(5'-Phosphoribosyl)-5-amino-4-(N-succinocarboxamide)-imidazole (R04591, EC 6.3.2.6). Catalysed by phosphoribosylaminoimidazole carboxylase / phosphoribosylaminoimidazole-succinocarboxamide synthase: PAICS.
1-(5'-Phosphoribosyl)-5-amino-4-(N-succinocarboxamide)-imidazole <=> 1-(5'-Phosphoribosyl)-5-amino-4-imidazolecarboxamide. 1-(5'-Phosphoribosyl)-5-amino-4-(N-succinocarboxamide)-imidazole <=> Fumarate + 1-(5'-Phosphoribosyl)-5-amino-4-imidazolecarboxamide (R04559, EC 4.3.2.2). Catalysed by adenylosuccinate lyase: ADSL (101443405).
1-(5'-Phosphoribosyl)-5-amino-4-imidazolecarboxamide <=> 1-(5'-Phosphoribosyl)-5-formamido-4-imidazolecarboxamide. 10-Formyltetrahydrofolate + 1-(5'-Phosphoribosyl)-5-amino-4-imidazolecarboxamide <=> Tetrahydrofolate + 1-(5'-Phosphoribosyl)-5-formamido-4-imidazolecarboxamide (R04560, EC 2.1.2.3). Catalysed by phosphoribosylaminoimidazolecarboxamide formyltransferase / IMP cyclohydrolase: ATIC.
(2S,3S)-3-Hydroxy-2-methylbutanoyl-CoA <=> 2-Methylacetoacetyl-CoA. (2S,3S)-3-Hydroxy-2-methylbutanoyl-CoA + NAD+ <=> 2-Methylacetoacetyl-CoA + NADH + H+ (R04203, EC 1.1.1.178, 1.1.1.35). Catalysed by 3-hydroxyacyl-CoA dehydrogenase: HADH; enoyl-CoA hydratase / 3-hydroxyacyl-CoA dehydrogenase / 3,2-trans-enoyl-CoA isomerase: EHHADH; 3-hydroxyacyl-CoA dehydrogenase / 3-hydroxy-2-methylbutyryl-CoA dehydrogenase: 101437023, HSD17B10 (101443695).
(2S,3S)-3-Hydroxy-2-methylbutanoyl-CoA <=> 2-Methylbut-2-enoyl-CoA. (2S,3S)-3-Hydroxy-2-methylbutanoyl-CoA <=> 2-Methylbut-2-enoyl-CoA + H2O (R04204, EC 4.2.1.17). Catalysed by enoyl-CoA hydratase: ECHS1; enoyl-CoA hydratase / 3-hydroxyacyl-CoA dehydrogenase / 3,2-trans-enoyl-CoA isomerase: EHHADH; enoyl-CoA hydratase / long-chain 3-hydroxyacyl-CoA dehydrogenase: HADHA.
Lathosterol <=> 7-Dehydrocholesterol. Lathosterol + 2 Ferrocytochrome b5 + Oxygen + 2 H+ <=> 7-Dehydrocholesterol + 2 Ferricytochrome b5 + 2 H2O (R07215, EC 1.14.19.20). Catalysed by Delta7-sterol 5-desaturase: SC5D.
1,7-Dimethylxanthine <=> Caffeine. Caffeine + NADPH + Oxygen + H+ <=> 1,7-Dimethylxanthine + NADP+ + Formaldehyde + H2O (R07939, EC 1.14.14.1). Catalysed by cytochrome P450 family 1 subfamily A2: 101424165, 101426385, 101432104.
1,7-Dimethylxanthine <=> 5-Acetylamino-6-formylamino-3-methyluracil (R07940, EC 2.3.1.5). Catalysed by arylamine N-acetyltransferase: 101444633.
1,7-Dimethylxanthine <=> 1,7-Dimethyluric acid. 1,7-Dimethylxanthine + Oxygen + H2O <=> 1,7-Dimethyluric acid + Hydrogen peroxide (R07977, EC 1.17.3.2). Catalysed by xanthine dehydrogenase/oxidase: XDH (101430447).
alpha-D-Glucose <=> alpha-D-Glucose 6-phosphate. alpha-D-Glucose + ADP <=> alpha-D-Glucose 6-phosphate + AMP (R09085, EC 2.7.1.147). Catalysed by ADP-dependent glucokinase: ADPGK.
Very-long-chain (3R)-3-hydroxyacyl-CoA <=> Very-long-chain 3-oxoacyl-CoA. Very-long-chain (3R)-3-hydroxyacyl-CoA + NADP+ <=> Very-long-chain 3-oxoacyl-CoA + NADPH + H+ (R10826, EC 1.1.1.330). Catalysed by 17beta-estradiol 17-dehydrogenase / very-long-chain 3-oxoacyl-CoA reductase: 101412423, 101417351, HSD17B12 (101443284).
Very-long-chain (3R)-3-hydroxyacyl-CoA <=> Very-long-chain trans-2,3-dehydroacyl-CoA. Very-long-chain (3R)-3-hydroxyacyl-CoA <=> Very-long-chain trans-2,3-dehydroacyl-CoA + H2O (R10827, EC 4.2.1.134). Catalysed by very-long-chain (3R)-3-hydroxyacyl-CoA dehydratase: HACD4 (101411362), HACD3 (101437512), HACD1 (101441338), HACD2 (101443541).
Very-long-chain trans-2,3-dehydroacyl-CoA <=> Very-long-chain acyl-CoA. Very-long-chain acyl-CoA + NADP+ <=> Very-long-chain trans-2,3-dehydroacyl-CoA + NADPH + H+ (R10828, EC 1.3.1.93). Catalysed by very-long-chain enoyl-CoA reductase: TECR (101439800).
UDP-glucose <=> D-Glucose 1-phosphate. UDP-glucose + H2O <=> UMP + D-Glucose 1-phosphate (R00287, EC 3.6.1.9). Catalysed by ectonucleotide pyrophosphatase/phosphodiesterase family member 1/3: ENPP3 (101421311), 101425427, ENPP1 (101428981).
UDP-glucose <=> D-Glucose 1-phosphate. UTP + D-Glucose 1-phosphate <=> Diphosphate + UDP-glucose (R00289, EC 2.7.7.9). Catalysed by UTP--glucose-1-phosphate uridylyltransferase: UGP2 (101414547).
UDP-glucose <=> Amylose. UDP-glucose + Amylose <=> UDP + Amylose (R00292, EC 2.4.1.11). Catalysed by glycogen synthase: GYS1 (101430411), GYS2 (101442225); glycogenin: GYG2 (101432457), GYG1 (101440139).
D-Fructose <=> D-Fructose 6-phosphate. ATP + D-Fructose <=> ADP + D-Fructose 6-phosphate (R00760, EC 2.7.1.1). Catalysed by hexokinase: HK2, HK3, HK1, HKDC1.
Sucrose <=> D-Fructose. Sucrose + H2O <=> D-Fructose + D-Glucose (R00801, EC 3.2.1.10, 3.2.1.20, 3.2.1.48). Catalysed by sucrase-isomaltase: SI (101429055); maltase-glucoamylase: MGAM (101415412), MGAM2 (101415845); lysosomal alpha-glucosidase: GAA (101445136); neutral alpha-glucosidase C: GANC (101446855).
(S)-3-Methyl-2-oxopentanoic acid + Enzyme N6-(lipoyl)lysine <=> [Dihydrolipoyllysine-residue (2-methylpropanoyl)transferase] S-(2-methylbutanoyl)dihydrolipoyllysine + CO2 (R04225, EC 1.2.4.4). Catalysed by 2-oxoisovalerate dehydrogenase E1 component subunit alpha: BCKDHA (101431700); 2-oxoisovalerate dehydrogenase E1 component subunit beta: BCKDHB (101415767).
Episterol + 2 Ferrocytochrome b5 + Oxygen + 2 H+ <=> 5,7,24(28)-Ergostatrienol + 2 Ferricytochrome b5 + 2 H2O (R07505). Catalysed by Delta7-sterol 5-desaturase: SC5D.
Enzyme N6-(dihydrolipoyl)lysine + NAD+ <=> Enzyme N6-(lipoyl)lysine + NADH + H+ (R07618, EC 1.8.1.4). Catalysed by dihydrolipoyl dehydrogenase: DLD.

## Other genes on the map
PDHX (101423184): dihydrolipoamide dehydrogenase-binding protein of pyruvate dehydrogenase complex [K13997]
BPNT2 (101446580): inositol monophosphatase 3 [K15759; EC 3.1.3.7]

## Modules complete in this genome
C10-C20 isoprenoid biosynthesis, non-plant eukaryotes (M00367)
C5 isoprenoid biosynthesis, mevalonate pathway (M00095)
Heme biosynthesis, animals and fungi, glycine => heme (M00868)
